Butanoate metabolism in Homo sapiens
Subsystem of blankName (saracardoso/Metabolic_Models), a genome-scale metabolic model of Homo sapiens. It holds 7 reactions and 18 genes.

1. MAR01436, EC 6.2.1.16
   acetoacetate + ATP + CoA -> acetoacetyl-CoA + AMP + PPi  (cytosol)
   Genes: AACS
   Evidence: PMID 4073493
   Rhea 16118, 16117; KEGG R01357; MetaNetX MNXR95136 Closed in the default model.

2. MAR01434, EC 2.3.1.9
   acetoacetyl-CoA + CoA <-> 2 acetyl-CoA  (cytosol)
   Genes: ACAT2
   Evidence: PMID 10064897, 10806397, 1121274, 11330060, 15733928, 1679347, 16927236, 17236799, 1735445, 1979337, 3194209, 6131897, 6378901, 7911016, 8241273
   Rhea 21039, 21036; KEGG R00238; MetaNetX MNXR95194

3. MAR03163, EC 1.3.99.3
   butyryl-CoA + FAD -> crotonyl-CoA + FADH2  (mitochondria)
   Genes: ACAD10 or ACADM or ACADS or ACAD8 or ACAD9 or ACADSB or ACAD11
   Evidence: PMID 13295225, 3597357
   KEGG R01175; MetaNetX MNXR95302 Closed in the default model.

4. MAR07709, EC 4.2.1.55
   (R)-3-hydroxybutanoyl-CoA <-> crotonyl-CoA + H2O  (mitochondria)
   Genes: ECHDC2
   KEGG R03027; MetaNetX MNXR107898, MNXR94890

5. MAR04461, EC 1.1.1.30
   (R)-3-hydroxybutanoate + NAD+ <-> acetoacetate + H+ + NADH  (mitochondria)
   Genes: BDH1 or BDH2
   Evidence: PMID 1639787, 3355176, 3705199, 475768, 719045, 7686368, 8608144, 8679568
   Rhea 20524, 20521; KEGG R01361; MetaNetX MNXR96232

6. MAR04604, EC 2.3.3.10
   acetoacetyl-CoA + acetyl-CoA + H2O -> CoA + H+ + HMG-CoA  (peroxisome)
   Genes: HMGCS1
   Evidence: PMID 11087424, 11108725, 1358203, 7893153
   KEGG R01978; MetaNetX MNXR100660, MNXR107257

7. MAR05351, EC 1.1.1.27
   2-hydroxybutyrate + NAD+ <-> 2-oxobutyrate + H+ + NADH  (cytosol)
   Genes: LDHB or UEVLD or LDHC or LDHAL6A or LDHAL6B
   KEGG R01000; MetaNetX MNXR94796